Fatty acid oxidation in Actinobacillus pleuropneumoniae serovar 3 str JL03
Subsystem of AGORA2 Actinobacillus pleuropneumoniae serovar 3 str JL03, a genome-scale metabolic model of Actinobacillus pleuropneumoniae serovar 3 str JL03, version 2.01. It holds 19 reactions and 12 genes.

reaction | equation | compartment | EC | gene rule | PMID
ACACT2r: acetyl-CoA C-acyltransferase (butanoyl-CoA) (r) | Acetyl-CoA + Butanoyl-CoA <-> 3-Oxohexanoyl-CoA + Coenzyme A | cytosol | 2.3.1.16 | APJL_RS04405 or (WP_012263011.1 or APJL_RS04405) | -
ACACT3r: acetyl-CoA C-acyltransferase (hexanoyl-CoA) (r) | Acetyl-CoA + Hexanoyl-CoA (n-C6:0CoA) <-> 3-Oxooctanoyl-CoA + Coenzyme A | cytosol | 2.3.1.16 | APJL_RS04405 | -
ACACT4r: acetyl-CoA C-acyltransferase (octanoyl-CoA) (r) | Acetyl-CoA + Octanoyl-CoA (n-C8:0CoA) <-> 3-Oxodecanoyl-CoA + Coenzyme A | cytosol | 2.3.1.16 | APJL_RS04405 | -
ACACT5r: acetyl-CoA C-acyltransferase (decanoyl-CoA) (r) | Acetyl-CoA + Decanoyl-CoA (n-C10:0CoA) <-> 3-Oxododecanoyl-CoA + Coenzyme A | cytosol | 2.3.1.16 | APJL_RS04405 | -
ACACT6r: acetyl-CoA C-acyltransferase (dodecanoyl-CoA) (r) | Acetyl-CoA + Dodecanoyl-CoA (n-C12:0CoA) <-> 3-Oxotetradecanoyl-CoA + Coenzyme A | cytosol | 2.3.1.16 | APJL_RS04405 | -
ACACT7r: acetyl-CoA C-acyltransferase (tetradecanoyl-CoA) (r) | Acetyl-CoA + Tetradecanoyl-CoA (n-C14:0CoA) <-> 3-oxopalmitoyl-CoA(4-) + Coenzyme A | cytosol | 2.3.1.16 | APJL_RS04405 | -
ACAH: O-Acylcarnitine acylhydrolase | Water + O-Acylcarnitine <-> R total + L-Carnitine + proton | cytosol | - | WP_005620404.1 | -
ACCOAC: Acetyl Coenzyme A Carboxylase | Acetyl-CoA + ATP + Bicarbonate -> ADP + proton + Malonyl-CoA + hydrogenphosphate | cytosol | 6.4.1.2 | WP_005618405.1 | -
MCOATA: Malonyl Coenzyme A-Acp Transacylase | acyl carrier protein + Malonyl-CoA <-> Coenzyme A + Malonyl-[acyl-carrier protein] | cytosol | 2.3.1.85 | APJL_RS10310 or WP_005606093.1 | -
CE4843HYDc: Acylcoa Hydrolase, Cis, Cis-11, 14-Eicosadienoyl Coenzyme A | cis,cis-11,14-eicosadienoyl-CoA + Water -> Coenzyme A + Cis,Cis-11,14-Eicosadienoic Acid + proton | cytosol | - | WP_005601712.1 or APJL_RS06000 | -
DCOAH: (13Z,16Z)-Docosadi-13,16-enoyl-CoA hydrolase | (13Z,16Z)-Docosadi-13,16-enoyl-CoA + Water <-> Coenzyme A + 13,16-Docosadienoic acid + 2 proton | cytosol | - | APJL_RS06000 or WP_005601712.1 | -
FA80ACPHi: fatty-acyl-ACP hydrolase | Water + Octanoyl-ACP (n-C8:0ACP) -> acyl carrier protein + proton + octanoate (n-C8:0) | cytosol | 3.1.2.21 | WP_005601712.1 or APJL_RS06000 | -
ACOATA: Acetyl Coenzyme A Acp Transacylase | acyl carrier protein + Acetyl-CoA <-> Acetyl-ACP + Coenzyme A | cytosol | 2.3.1.38 | APJL_RS07025 and unknown gene | -
FAACPH: fatty-acyl-ACP hydrolase | Decanoyl-ACP (n-C10:0ACP) + Water <-> acyl carrier protein + caprate + proton | cytosol | - | APJL_RS06000 or WP_005601712.1 | -
HACLCOAOR: (3S)-3-Hydroxyacyl-CoA:NAD+ oxidoreductase | (S)-3-Hydroxyacyl-CoA + Nicotinamide adenine dinucleotide <-> 3-Oxoacyl-CoA + proton + Nicotinamide adenine dinucleotide - reduced | cytosol | - | APJL_RS04410 | -
HMR_0366: Palmitoyl Coenzyme A Hydrolase | clupanodonyl CoA + Water -> clupanodonic acid + Coenzyme A + proton | cytosol | 3.1.2.2 | WP_005601712.1 or APJL_RS06000 | -
HMR_0382: Palmitoyl Coenzyme A Hydrolase | 11Z,14Z,17Z-Eicosatrienoyl Coenzyme A + Water -> 11,14,17-Eicosatrienoic acid + Coenzyme A + proton | cytosol | 3.1.2.2 | APJL_RS06000 or WP_005601712.1 | -
HMR_0414: Palmitoyl Coenzyme A Hydrolase | adrenyl coenzyme A + Water -> adrenic acid + Coenzyme A + proton | cytosol | 3.1.2.2 | WP_005601712.1 or APJL_RS06000 | -
PCOAAT: Palmitoyl-CoA:retinol O-acyltransferase | O2 + Palmitoyl-CoA (n-C16:0CoA) + All-trans-Retinol -> Retinyl Palmitate + Coenzyme A + Water | cytosol | - | WP_005604046.1 or APJL_RS03105 | -